Flagellar assembly - Legionella pneumophila subsp. pneumophila LPE509
KEGG pathway lpu02040
Organism: Legionella pneumophila subsp. pneumophila LPE509 (Prokaryotes > Bacteria > other Gammaproteobacteria > Legionella)
Projected from a reference pathway through KEGG orthologs, so not all of it need apply to this organism.
Class: Cellular Processes > Cell motility

Genes:
- LPE509_01429: Flagellar hook-basal body complex protein FliE [K02408]
- LPE509_01430: Flagellar M-ring protein FliF [K02409]
- LPE509_01431: Flagellar motor switch protein FliG [K02410]
- LPE509_01432: Flagellar assembly protein FliH [K02411]
- LPE509_01433: Flagellum-specific ATP synthase FliI [K02412; EC 7.4.2.8]
- LPE509_01434: Flagellar protein FliJ [K02413]
- LPE509_01505: Flagellar hook-length control protein FliK [K02414]
- LPE509_01397: Flagellar motor switch protein FliM [K02416]
- LPE509_01398: Flagellar motor switch protein FliN [K02417]
- LPE509_01399: Flagellar protein fliO [K02418]
- LPE509_01400: Flagellar biosynthesis protein FliP [K02419]
- LPE509_01401: Flagellar biosynthesis protein FliQ [K02420]
- LPE509_01402: Flagellar biosynthesis protein FliR [K02421]
- LPE509_01404: Flagellar biosynthesis protein FlhA [K02400]
- LPE509_01403: Flagellar biosynthesis protein FlhB [K02401]
- LPE509_02302: Flagellar basal-body P-ring formation protein FlgA [K02386]
- LPE509_01948: Flagellar basal-body rod protein FlgB [K02387]
- LPE509_01947: Flagellar basal-body rod protein FlgC [K02388]
- LPE509_01946: Flagellar basal-body rod modification protein FlgD [K02389]
- LPE509_01945: Flagellar hook protein FlgE [K02390]
- LPE509_01944: Flagellar basal-body rod protein FlgF [K02391]
- LPE509_01943: Flagellar basal-body rod protein FlgG [K02392]
- LPE509_01942: Flagellar L-ring protein FlgH [K02393]
- LPE509_01941: Flagellar P-ring protein FlgI [K02394]
- LPE509_01940: Flagellar protein FlgJ [K02395]
- LPE509_01939: Flagellar hook-associated protein FlgK [K02396]
- LPE509_01938: Flagellar hook-associated protein FlgL [K02397]
- LPE509_00043: hypothetical protein [K21218]
- LPE509_01864: Flagellin protein FlaB [K02406]
- LPE509_01866: Flagellar hook-associated protein FliD [K02407]
- LPE509_01867: Flagellar biosynthesis protein FliS [K02422]
- LPE509_00773: Flagellar motor rotation protein MotA [K02556]
- LPE509_01408: Flagellar motor rotation protein MotA [K02556]
- LPE509_00772: Flagellar motor rotation protein MotB [K02557]
- LPE509_01409: Flagellar motor rotation protein MotB [K02557]
- LPE509_02303: Negative regulator of flagellin synthesis [K02398]
- LPE509_02304: Flagellar biosynthesis/type III secretory pathway chaperone [K02399]
- LPE509_00723: RNA polymerase sigma factor RpoD [K03086]
- LPE509_02361: Flagellar regulatory protein FleQ [K10941]
- LPE509_02742: hypothetical protein [K03092]
- LPE509_01428: Flagellar regulatory protein FleQ [K10943]
- LPE509_01407: RNA polymerase sigma factor for flagellar operon [K02405]
